Cardiolipin Biosynthesis CL(a-13:0/i-17:0/24:0/i-24:0) (SMP0520090)

Organism: Mus musculus
Category: Metabolite Pathway / Metabolic

Reactions among these elements
1. Dihydroxyacetone phosphate + NADH => Glycerol 3-phosphate + NAD; catalyst: Glycerol-3-phosphate dehydrogenase [NAD(+)], cytoplasmic (Gpd1)
2. Anteisotridecanoyl-CoA + Glycerol 3-phosphate => Coenzyme A + LysoPA(a-13:0/0:0); catalyst: Glycerol-3-phosphate acyltransferase
3. LysoPA(a-13:0/0:0) + Isoheptadecanoyl-CoA => PA(a-13:0/i-17:0) + Coenzyme A; catalyst: 1-Acyl-sn-glycerol-3-phosphate acyltransferase epsilon
4. Cytidine triphosphate + PA(a-13:0/i-17:0) => Pyrophosphate + CDP-DG(a-13:0/i-17:0); catalyst: Phosphatidate cytidylyltransferase 2
5. CDP-DG(a-13:0/i-17:0) + Glycerol 3-phosphate => PGP(a-13:0/i-17:0) + Cytidine monophosphate; catalyst: CDP-diacylglycerol--glycerol-3-phosphate 3-phosphatidyltransferase, mitochondrial

Proteins
Glycerol-3-phosphate dehydrogenase [NAD(+)], cytoplasmic (Gpd1, P13707); Glycerol-3-phosphate dehydrogenase [NAD(+)], cytoplasmic (Gpd1, Q5DTS5); 1-Acyl-sn-glycerol-3-phosphate acyltransferase epsilon (Agpat5, Q9D1E8); 1-acyl-sn-glycerol-3-phosphate acyltransferase epsilon (Agpat5, Q8CGN6); Phosphatidate cytidylyltransferase 2 (Cds2, Q99L43); Phosphatidate cytidylyltransferase 2 (Cds2, Q6NSU1); CDP-diacylglycerol--glycerol-3-phosphate 3-phosphatidyltransferase, mitochondrial (Pgs1, Q8BHF7); CDP-diacylglycerol--glycerol-3-phosphate 3-phosphatidyltransferase, mitochondrial (Pgs1, Q8R4R7); Phosphatidylglycerophosphatase and protein-tyrosine phosphatase 1 (Ptpmt1, Q66GT5); Phosphatidylglycerophosphatase and protein-tyrosine phosphatase 1 (Ptpmt1, Q9D622); Glycerol-3-phosphate acyltransferase; Cardiolipin synthase

Genes in the diagram
Gpam, Crls1

Metabolites
Anteisotridecanoyl-CoA; CDP-DG(a-13:0/i-17:0); Coenzyme A; Cytidine monophosphate; Cytidine triphosphate; Dihydroxyacetone phosphate; Glycerol 3-phosphate; Hydrogen Ion; Isoheptadecanoyl-CoA; LysoPA(a-13:0/0:0); NAD; NADH; PA(a-13:0/i-17:0); PG(16:0/16:0); PGP(a-13:0/i-17:0); Phosphate; Pyrophosphate; Water

Description
Cardiolipin (CL) is an important component of the inner mitochondrial membrane where it constitutes about 20% of the total lipid composition. It is essential for the optimal function of numerous enzymes that are involved in mitochondrial energy metabolism (Wikipedia). Cardiolipin biosynthesis occurs mainly in the mitochondria, but there also exists an alternative synthesis route for CDP-diacylglycerol that takes place in the endoplasmic reticulum. This second route may supplement this pathway. All membrane-localized enzymes are coloured dark green in the image. First, dihydroxyacetone phosphate (or glycerone phosphate) from glycolysis is used by the cytosolic enzyme glycerol-3-phosphate dehydrogenase [NAD(+)] to synthesize sn-glycerol 3-phosphate. Second, the mitochondrial outer membrane enzyme glycerol-3-phosphate acyltransferase esterifies an acyl-group to the sn-1 position of sn-glycerol 3-phosphate to form 1-acyl-sn-glycerol 3-phosphate (lysophosphatidic acid or LPA). Third, the enzyme 1-acyl-sn-glycerol-3-phosphate acyltransferase converts LPA into phosphatidic acid (PA or 1,2-diacyl-sn-glycerol 3-phosphate) by esterifying an acyl-group to the sn-2 position of the glycerol backbone. PA is then transferred to the inner mitochondrial membrane to continue cardiolipin synthesis. Fourth, magnesium-dependent phosphatidate cytidylyltransferase catalyzes the conversion of PA into CDP-diacylglycerol. Fifth, CDP-diacylglycerol--glycerol-3-phosphate 3-phosphatidyltransferase synthesizes phosphatidylglycerophosphate (PGP). Sixth, phosphatidylglycerophosphatase and protein-tyrosine phosphatase dephosphorylates PGP to form phosphatidylglycerol (PG). Last, cardiolipin synthase catalyzes the synthesis of cardiolipin by transferring a phosphatidyl group from a second CDP-diacylglycerol to PG. It requires a divalent metal cation cofactor.

References
PMID 3027100, PMID 3755721, PMID 3015943, PMID 1721057, PMID 16682971, PMID 16141072